One subsystem of Lactobacillus taiwanensis strain 601c (Tjmoutinho/Lactobacillus), a genome-scale metabolic model of Lactobacillus taiwanensis: 14 reactions and 13 genes.
The model file names no subsystems; reactions are grouped by the subsystem or pathway that their identifiers have in BiGG, VMH, KEGG or MetaCyc, so a group may be only a fragment of its pathway.

1. ATP:D-ribose 5-phosphotransferase, EC 2.7.1.15
   ATP + D-Ribose ⇌ ADP + H+ + ribose-5-phosphate  (cytosol)
   Genes: 508451_._8_._peg_._1291

2. ATP:D-ribose-5-phosphate diphosphotransferase, EC 2.7.6.1
   ATP + ribose-5-phosphate ⇌ AMP + H+ + PRPP  (cytosol)
   Genes: 508451_._8_._peg_._772 or 508451_._8_._peg_._893

3. D-Ribose 1,5-phosphomutase, EC 5.4.2.2, 5.4.2.7
   Ribose 1-phosphate ⇌ ribose-5-phosphate  (cytosol)
   Genes: 508451_._8_._peg_._898

4. ATP:2-dehydro-3-deoxy-D-gluconate 6-phosphotransferase, EC 2.7.1.178, 2.7.1.45
   ATP + 2-keto-3-deoxygluconate ⇌ ADP + H+ + 2-Keto-3-deoxy-6-phosphogluconate  (cytosol)
   Genes: 508451_._8_._peg_._1444

5. ATP:(R)-glycerate 2-phosphotransferase, EC 2.7.1.-, 2.7.1.165, 2.7.1.31
   ATP + Glycerate ⇌ ADP + H+ + 2-Phospho-D-glycerate  (cytosol)
   Genes: 508451_._8_._peg_._1238

6. Deoxyribokinase, EC 2.7.1.15
   ADP + H+ + deoxyribose-5-phosphate ⇌ ATP + Thyminose  (cytosol)
   Genes: 508451_._8_._peg_._1291

7. ATP:D-Gluconate 6-phosphotransferase, EC 2.7.1.12
   ATP + GLCN ⇌ ADP + H+ + 6-Phospho-D-gluconate  (cytosol)
   Genes: 508451_._8_._peg_._1028 or 508451_._8_._peg_._1028

8. 6-Phospho-D-gluconate:NADP+ 2-oxidoreductase (decarboxylating), EC 1.1.1.351, 1.1.1.44
   NADP + 6-Phospho-D-gluconate → NADPH + CO2 + D-Ribulose5-phosphate  (cytosol)
   Genes: 508451_._8_._peg_._1553

9. D-Ribulose-5-phosphate 3-epimerase, EC 5.1.3.1
   D-Ribulose5-phosphate ⇌ D-Xylulose5-phosphate  (cytosol)
   Genes: 508451_._8_._peg_._1208 or 508451_._8_._peg_._217

10. D-Xylulose 5-phosphate D-glyceraldehyde-3-phosphate-lyase (adding phosphate; acetyl-phosphate-forming), EC 4.1.2.22, 4.1.2.9
   Phosphate + D-Xylulose5-phosphate → H2O + Glyceraldehyde3-phosphate + Acetylphosphate  (cytosol)
   Genes: 508451_._8_._peg_._1282

11. Sedoheptulose-7-phosphate:D-glyceraldehyde-3-phosphate glycolaldehyde transferase, EC 2.2.1.1
   Glyceraldehyde3-phosphate + Sedoheptulose7-phosphate → ribose-5-phosphate + D-Xylulose5-phosphate  (cytosol)

12. D-ribose-5-phosphate aldose-ketose-isomerase, EC 5.3.1.6
   D-Ribulose5-phosphate → ribose-5-phosphate  (cytosol)

13. beta-D-Glucose-6-phosphate:NADP+ 1-oxoreductase, EC 1.1.1.49
   NADP + beta-D-Glucose 6-phosphate ⇌ NADPH + H+ + 6-phospho-D-glucono-1-5-lactone  (cytosol)
   Genes: 508451_._8_._peg_._43

14. 6-Phospho-D-glucono-1,5-lactone lactonohydrolase, EC 3.1.1.31
   H2O + 6-phospho-D-glucono-1-5-lactone → H+ + 6-Phospho-D-gluconate  (cytosol)
   Genes: 508451_._8_._peg_._503

Genes: 508451_._8_._peg_._1291, 508451_._8_._peg_._1444, 508451_._8_._peg_._1208, 508451_._8_._peg_._217, 508451_._8_._peg_._1238, 508451_._8_._peg_._503, 508451_._8_._peg_._772, 508451_._8_._peg_._893, 508451_._8_._peg_._1553, 508451_._8_._peg_._1282, 508451_._8_._peg_._1028, 508451_._8_._peg_._43, 508451_._8_._peg_._898

Subsystem: Pentose phosphate pathway